Nucleotide Metabolism in Komagataella phaffii GS115
Subsystem of P. pastoris model iMT1026 v3 (bcoltman/Kphaffii_NearZero), a genome-scale metabolic model of Komagataella phaffii GS115. It holds 158 reactions and 67 genes.

1. nucleoside-diphosphate kinase (ATP:dIDP) (NDPK10), EC 2.7.4.6
   ATP + dIDP ⇌ ADP + dITP  (cytosol)
   Genes: PAS_chr2-2_0059

2. CMP nucleosidase (CMPN), EC 3.2.2.10
   H2O + CMP → alpha-D-Ribose 5-phosphate + Cytosine  (cytosol)

3. Cytosine deaminase (CSND), EC 3.5.4.1
   H2O + H+ + Cytosine → Ammonium + Uracil  (cytosol)
   Genes: PAS_chr2-1_0047

4. pyrimidine-nucleoside phosphorylase (uracil) (PYNP2r), EC 2.4.2.2
   Phosphate + Uridine ⇌ Uracil + alpha-D-Ribose 1-phosphate  (cytosol)

5. purine-nucleoside phosphorylase (Xanthosine) (PUNP7), EC 2.4.2.1
   Phosphate + Xanthosine ⇌ alpha-D-Ribose 1-phosphate + Xanthine  (cytosol)
   Genes: PAS_chr1-1_0132

6. purine-nucleoside phosphorylase (Adenosine) (PUNP1), EC 2.4.2.1
   Phosphate + Adenosine ⇌ Adenine + alpha-D-Ribose 1-phosphate  (cytosol)
   Genes: PAS_chr1-1_0132

7. adenine phosphoribosyltransferase (ADPT), EC 2.4.2.7
   Adenine + 5-Phospho-alpha-D-ribose 1-diphosphate → Diphosphate + AMP  (cytosol)
   Genes: PAS_chr3_1138

8. purine-nucleoside phosphorylase (Deoxyadenosine) (PUNP2), EC 2.4.2.1
   Phosphate + Deoxyadenosine ⇌ Adenine + 2-Deoxy-D-ribose 1-phosphate  (cytosol)
   Genes: PAS_chr1-1_0132

9. thymidine phosphorylase (TMDPP), EC 2.4.2.4
   Phosphate + Thymidine ⇌ 2-Deoxy-D-ribose 1-phosphate + Thymine  (cytosol)
   Genes: PAS_chr1-1_0132

10. deoxyuridine phosphorylase (DURIPP), EC 2.4.2.1
   Phosphate + Deoxyuridine ⇌ Uracil + 2-Deoxy-D-ribose 1-phosphate  (cytosol)
   Genes: PAS_chr1-1_0132

11. purine-nucleoside phosphorylase (Deoxyguanosine) (PUNP4), EC 2.4.2.1
   Phosphate + Deoxyguanosine ⇌ Guanine + 2-Deoxy-D-ribose 1-phosphate  (cytosol)
   Genes: PAS_chr1-1_0132

12. purine-nucleoside phosphorylase (Deoxyinosine) (PUNP6), EC 2.4.2.1
   Phosphate + Deoxyinosine ⇌ Hypoxanthine + 2-Deoxy-D-ribose 1-phosphate  (cytosol)
   Genes: PAS_chr1-1_0132

13. hypoxanthine dehydrogenase (HXAND), EC 1.17.1.4
   H2O + NAD+ + Hypoxanthine → H+ + NADH + Xanthine  (cytosol)
   Genes: PAS_chr2-2_0112

14. xanthine phosphoribosyltransferase (XPPT), EC 2.4.2.22
   5-Phospho-alpha-D-ribose 1-diphosphate + Xanthine → Diphosphate + Xanthosine 5'-phosphate  (cytosol)
   Genes: PAS_chr2-1_0681

15. 5'-nucleotidase (XMP) (NTD10), EC 3.1.3.5
   H2O + Xanthosine 5'-phosphate → Phosphate + Xanthosine  (cytosol)

16. GMP synthase (GMPS2), EC 6.3.5.2
   H2O + L-Glutamine + ATP + Xanthosine 5'-phosphate → Diphosphate + 2 H+ + L-Glutamate + AMP + GMP  (cytosol)
   Genes: PAS_chr1-3_0191

17. guanylate kinase (GMP:dATP) (GK2), EC 2.7.4.8
   GMP + dATP ⇌ GDP + dADP  (cytosol)
   Genes: PAS_chr2-2_0219

18. deoxyadenylate kinase (DADK), EC 2.7.4.3
   ATP + dAMP ⇌ ADP + dADP  (cytosol)
   Genes: PAS_chr3_0257

19. nucleoside-diphosphate kinase (ATP:dADP) (NDPK8), EC 2.7.4.6
   ATP + dADP ⇌ ADP + dATP  (cytosol)
   Genes: PAS_chr2-2_0059

20. 5'-nucleotidase (GMP) (NTD9), EC 3.1.3.5
   H2O + GMP → Phosphate + Guanosine  (cytosol)

21. guanosine kinase (GSNK), EC 2.7.1.73
   ATP + Guanosine → H+ + ADP + GMP  (cytosol)

22. guanylate kinase (GMP:ATP) (GK1), EC 2.7.4.8
   ATP + GMP ⇌ ADP + GDP  (cytosol)
   Genes: PAS_chr2-2_0219

23. purine-nucleoside phosphorylase (Guanosine) (PUNP3), EC 2.4.2.1
   Phosphate + Guanosine ⇌ alpha-D-Ribose 1-phosphate + Guanine  (cytosol)
   Genes: PAS_chr1-1_0132

24. guanine deaminase (GUAD), EC 3.5.4.3
   H2O + H+ + Guanine → Ammonium + Xanthine  (cytosol)
   Genes: PAS_chr1-4_0524

25. xanthine dehydrogenase (XAND), EC 1.17.1.4
   H2O + NAD+ + Xanthine → H+ + NADH + Urate  (cytosol)
   Genes: PAS_chr2-2_0112

26. Urate:oxygen oxidoreductase (URATEHO), EC 1.7.3.3
   H2O + Oxygen + Urate → H2O2 + 5-Hydroxyisourate  (cytosol)
   Genes: PAS_chr2-2_0279

27. 5-hydroxyisourate amidohydrolase (5HIURATEH), EC 3.5.2.17
   H2O + 5-Hydroxyisourate → 5-Hydroxy-2-oxo-4-ureido-2,5-dihydro-1H-imidazole-5-carboxylate  (cytosol)
   Genes: PAS_chr1-4_0329

28. Spontaneous (OHCUREIMDZLNCAR)
   H+ + 5-Hydroxy-2-oxo-4-ureido-2,5-dihydro-1H-imidazole-5-carboxylate ⇌ CO2 + (R)(-)-Allantoin  (cytosol)

29. S)(+)-Allantoin racemase (ALLTNISOR), EC 5.1.99.3
   Allantoin ⇌ (R)(-)-Allantoin  (cytosol)

30. guanine phosphoribosyltransferase (GUAPRT), EC 2.4.2.7
   5-Phospho-alpha-D-ribose 1-diphosphate + Guanine → Diphosphate + GMP  (cytosol)
   Genes: PAS_chr3_0887

31. purine-nucleoside phosphorylase (Inosine) (PUNP5), EC 2.4.2.1
   Phosphate + Inosine ⇌ alpha-D-Ribose 1-phosphate + Hypoxanthine  (cytosol)
   Genes: PAS_chr1-1_0132

32. Hypoxanthine:oxygen oxidoreductase (XAO2), EC 1.17.3.2
   H2O + Oxygen + Hypoxanthine → H2O2 + Xanthine  (cytosol)
   Genes: PAS_chr2-2_0112

33. hypoxanthine phosphoribosyltransferase (Hypoxanthine) (HXPRT), EC 2.4.2.8
   5-Phospho-alpha-D-ribose 1-diphosphate + Hypoxanthine → Diphosphate + IMP  (cytosol)
   Genes: PAS_chr2-1_0681 or PAS_chr3_0887

34. 5'-nucleotidase (IMP) (NTD11), EC 3.1.3.5
   H2O + IMP → Phosphate + Inosine  (cytosol)

35. insosine kinase (INSK), EC 2.7.1.73
   ATP + Inosine → H+ + ADP + IMP  (cytosol)

36. adenylosuccinate synthase (ADSS), EC 6.3.4.4
   IMP + GTP + L-Aspartate → 2 H+ + Phosphate + GDP + N6-(1,2-Dicarboxyethyl)-AMP  (cytosol)
   Genes: PAS_chr4_0613

37. adenylsuccinate lyase (ADSL1r), EC 4.3.2.2
   N6-(1,2-Dicarboxyethyl)-AMP ⇌ AMP + Fumarate  (cytosol)
   Genes: PAS_chr2-2_0329

38. Fumarate dependent DHORD (DHORDfum), EC 1.3.98.1
   Fumarate + (S)-Dihydroorotate → Succinate + Orotate  (cytosol)
   Genes: PAS_chr2-2_0021

39. orotate phosphoribosyltransferase (ORPT), EC 2.4.2.10
   Diphosphate + Orotidine 5'-phosphate ⇌ 5-Phospho-alpha-D-ribose 1-diphosphate + Orotate  (cytosol)
   Genes: PAS_chr3_1197

40. glutamine phosphoribosyldiphosphate amidotransferase (GLUPRT), EC 2.4.2.14
   H2O + L-Glutamine + 5-Phospho-alpha-D-ribose 1-diphosphate → Diphosphate + L-Glutamate + 5-Phospho-beta-D-ribosylamine  (cytosol)
   Genes: PAS_chr1-1_0430

41. phosphoribosylglycinamide synthase (PRAGSr), EC 6.3.4.13
   ATP + Glycine + 5-Phospho-beta-D-ribosylamine ⇌ H+ + Phosphate + ADP + N1-(5-Phospho-D-ribosyl)glycinamide  (cytosol)
   Genes: PAS_chr3_0770

42. phosphoribosylglycinamide formyltransferase, irreversible (GARFTi), EC 2.1.2.2
   10-Formyltetrahydrofolate + N1-(5-Phospho-D-ribosyl)glycinamide → H+ + Tetrahydrofolate + N2-Formyl-N1-(5-phospho-D-ribosyl)glycinamide  (cytosol)
   Genes: PAS_chr2-1_0121

43. phosphoribosylformylglycinamidine synthase (PRFGS), EC 6.3.5.3
   H2O + L-Glutamine + ATP + N2-Formyl-N1-(5-phospho-D-ribosyl)glycinamide → H+ + Phosphate + L-Glutamate + ADP + 2-(Formamido)-N1-(5-phospho-D-ribosyl)acetamidine  (cytosol)
   Genes: PAS_chr1-4_0551

44. phosphoribosylaminoimidazole synthase (PRAIS), EC 6.3.3.1
   ATP + 2-(Formamido)-N1-(5-phospho-D-ribosyl)acetamidine → Phosphate + ADP + 5-amino-1-(5-phospho-D-ribosyl)imidazole  (cytosol)
   Genes: PAS_chr2-1_0121 or PAS_chr3_0770

45. phosphoribosylaminoimidazole carboxylase (AIRCr), EC 4.1.1.21
   CO2 + 5-amino-1-(5-phospho-D-ribosyl)imidazole ⇌ H+ + 5-amino-1-(5-phospho-D-ribosyl)imidazole-4-carboxylate  (cytosol)
   Genes: PAS_chr3_0085

46. phosphoribosylaminoimidazolesuccinocarboxamide synthase (PRASCS), EC 6.3.2.6
   ATP + L-Aspartate + 5-amino-1-(5-phospho-D-ribosyl)imidazole-4-carboxylate ⇌ 2 H+ + Phosphate + ADP + (S)-2-[5-Amino-1-(5-phospho-D-ribosyl)imidazole-4-carboxamido]succinate  (cytosol)
   Genes: PAS_chr1-4_0450

47. adenylosuccinate lyase (ADSL2r), EC 4.3.2.2
   (S)-2-[5-Amino-1-(5-phospho-D-ribosyl)imidazole-4-carboxamido]succinate ⇌ Fumarate + 5-Amino-1-(5-Phospho-D-ribosyl)imidazole-4-carboxamide  (cytosol)
   Genes: PAS_chr2-2_0329

48. phosphoribosylaminoimidazolecarboxamide formyltransferase (AICART), EC 2.1.2.3
   10-Formyltetrahydrofolate + 5-Amino-1-(5-Phospho-D-ribosyl)imidazole-4-carboxamide ⇌ Tetrahydrofolate + 5-Formamido-1-(5-phospho-D-ribosyl)imidazole-4-carboxamide  (cytosol)
   Genes: PAS_chr2-1_0660

49. IMP cyclohydrolase (IMPC), EC 2.1.2.3
   H2O + IMP ⇌ 5-Formamido-1-(5-phospho-D-ribosyl)imidazole-4-carboxamide  (cytosol)
   Genes: PAS_chr2-1_0660

50. uracil phosphoribosyltransferase (UPPRT), EC 2.4.2.9
   5-Phospho-alpha-D-ribose 1-diphosphate + Uracil → Diphosphate + UMP  (cytosol)
   Genes: PAS_chr1-1_0262

51. 5'-nucleotidase (UMP) (NTD2), EC 3.1.3.5
   H2O + UMP → Phosphate + Uridine  (cytosol)
   Genes: PAS_chr1-3_0130

52. uridine kinase (ATP:Uridine) (URIK1), EC 2.7.1.48
   ATP + Uridine → H+ + ADP + UMP  (cytosol)
   Genes: PAS_chr2-1_0770

53. UMP kinase (UMPK), EC 2.7.4.4, 2.7.4.14, 2.7.4.22
   ATP + UMP ⇌ ADP + UDP  (cytosol)
   Genes: PAS_chr2-1_0543

54. uridine kinase (GTP:Uridine) (URIK2), EC 2.7.1.48
   GTP + Uridine → H+ + UMP + GDP  (cytosol)
   Genes: PAS_chr2-1_0770

55. IMP dehydrogenase (IMPD), EC 1.1.1.205
   H2O + NAD+ + IMP → H+ + NADH + Xanthosine 5'-phosphate  (cytosol)

56. yUMP synthetase (YUMPS), EC 4.2.1.70
   alpha-D-Ribose 5-phosphate + Uracil ⇌ H2O + Pseudouridine 5'-phosphate  (cytosol)
   Genes: PAS_chr1-4_0212 or PAS_chr1-3_0271 or PAS_chr2-1_0067

57. 5'-nucleotidase (dCMP) (NTD3), EC 3.1.3.5
   H2O + dCMP → Phosphate + Deoxycytidine  (cytosol)

58. deoxycytidine deaminase (DCYTD), EC 3.5.4.14
   H2O + H+ + Deoxycytidine → Ammonium + Deoxyuridine  (cytosol)
   Genes: PAS_chr3_0726

59. deoxyuridine kinase (ATP:Deoxyuridine) (DURIK1), EC 2.7.1.145, 2.7.1.21
   ATP + Deoxyuridine → H+ + ADP + dUMP  (cytosol)

60. 5'-nucleotidase (dUMP) (NTD1), EC 3.1.3.5
   H2O + dUMP → Phosphate + Deoxyuridine  (cytosol)

61. dCMP deaminase (DCMPDA), EC 3.5.4.12
   H2O + H+ + dCMP ⇌ Ammonium + dUMP  (cytosol)
   Genes: PAS_chr1-1_0163

62. thymidylate synthase (TMDS), EC 2.1.1.45
   5,10-Methylenetetrahydrofolate + dUMP → 7,8-Dihydrofolate + dTMP  (cytosol)
   Genes: PAS_chr3_0996

63. 5'-nucleotidase (dTMP) (NTD5), EC 3.1.3.5
   H2O + dTMP → Phosphate + Thymidine  (cytosol)

64. thymidine kinase (ATP:thymidine) (TMDK1), EC 2.7.1.21
   ATP + Thymidine → H+ + ADP + dTMP  (cytosol)

65. dTMP kinase (DTMPK), EC 2.7.4.9, 2.7.4.12
   ATP + dTMP ⇌ ADP + dTDP  (cytosol)
   Genes: PAS_chr3_0262

66. nucleoside-diphosphatase (dTDP) (NDP12), EC 3.6.1.5
   H2O + dTDP → H+ + Phosphate + dTMP  (cytosol)
   Genes: PAS_chr1-1_0063

67. nucleoside-diphosphate kinase (ATP:dTDP) (NDPK4), EC 2.7.4.6
   ATP + dTDP ⇌ ADP + dTTP  (cytosol)
   Genes: PAS_chr2-2_0059

68. nucleoside-triphosphatase (dTTP) (NTP9), EC 3.6.1.5
   H2O + dTTP → H+ + Phosphate + dTDP  (cytosol)
   Genes: PAS_chr1-1_0063

69. uridylate kinase (dUMP) (URIDK2r), EC 2.7.4.4, 2.7.4.9
   ATP + dUMP ⇌ ADP + dUDP  (cytosol)
   Genes: PAS_chr3_0262 or PAS_chr2-1_0543

70. nucleoside-diphosphate kinase (ATP:dUDP) (NDPK6), EC 2.7.4.6
   ATP + dUDP ⇌ ADP + dUTP  (cytosol)
   Genes: PAS_chr2-2_0059

71. dUTP diphosphatase (DUTPDP), EC 3.6.1.19, 3.6.1.23
   H2O + dUTP → Diphosphate + H+ + dUMP  (cytosol)
   Genes: PAS_chr3_1255 or PAS_chr2-1_0478

72. 5'-nucleotidase (AMP) (NTD7), EC 3.1.3.5
   H2O + AMP → Phosphate + Adenosine  (cytosol)

73. adenosine kinase (ADNK1), EC 2.7.1.20
   ATP + Adenosine → H+ + ADP + AMP  (cytosol)
   Genes: PAS_chr2-2_0162

74. Cyclic phosphodiesterase (23CAMPH)
   H2O + 2',3'-Cyclic AMP → H+ + AMP 2'-phosphate  (cytosol)

75. 3',5'-cyclic-nucleotide phosphodiesterase (PDE2), EC 3.1.4.17
   H2O + 3',5'-Cyclic dAMP → H+ + dAMP  (cytosol)
   Genes: PAS_FragB_0008

76. 5'-nucleotidase (dAMP) (NTD6), EC 3.1.3.5
   H2O + dAMP → Phosphate + Deoxyadenosine  (cytosol)

77. Deoxyadenosine deaminase (DADA), EC 3.5.4.4
   H2O + H+ + Deoxyadenosine → Ammonium + Deoxyinosine  (cytosol)

78. Exo-1,3-beta-glucan glucohydrase (13BGHe), EC 3.2.1.58
   H2O + 1,3-beta-D-Glucan → D-Glucose  (extracellular space)
   Genes: PAS_chr2-1_0454 or PAS_chr4_0692

79. adenylate kinase (ADK1), EC 2.7.4.3
   ATP + AMP ⇌ 2 ADP  (cytosol)
   Genes: PAS_chr3_0257

80. adentylate kinase (GTP) (ADK3), EC 2.7.4.10, 2.7.4.4
   AMP + GTP ⇌ ADP + GDP  (cytosol)
   Genes: PAS_chr3_0257

81. adentylate kinase (GTP) (ADK3m), EC 2.7.4.10, 2.7.4.4
   AMP + GTP ⇌ ADP + GDP  (mitochondria)
   Genes: PAS_chr2-1_0111

82. adentylate kinase (ITP), mitochondrial (ADK4m), EC 2.7.4.3
   AMP + ITP ⇌ ADP + IDP  (mitochondria)
   Genes: PAS_chr2-1_0111

83. AMP nucleosidase (AMPN), EC 3.2.2.4
   H2O + AMP → Adenine + alpha-D-Ribose 5-phosphate  (cytosol)
   Genes: PAS_c121_0009

84. ATP adenylyltransferase (ATPATF2), EC 2.7.7.53
   H+ + ADP + GTP → Phosphate + P1-(5'-adenosyl),P4-(5'-guanosyl) tetraphosphate  (cytosol)
   Genes: PAS_chr1-1_0323

85. ATP adenylyltransferase (ATPATF3), EC 2.7.7.53
   H+ + GDP + GTP → Phosphate + P1,P4-Bis(5'-guanosyl) tetraphosphate  (cytosol)
   Genes: PAS_chr1-1_0323

86. ATP diphosphohydrolase (ATPH1), EC 3.6.1.5
   2 H2O + ATP → 2 H+ + 2 Phosphate + AMP  (cytosol)
   Genes: PAS_chr1-1_0063

87. nucleoside-diphosphatase (ADP) (NDP1), EC 3.6.4.9
   H2O + ADP → H+ + Phosphate + AMP  (cytosol)
   Genes: PAS_chr1-1_0063

88. nucleoside-diphosphatase (GDP), Golgi (NDP3g), EC 3.6.1.6
   H2O + GDP → Phosphate + H+ + GMP  (Golgi Apparatus)
   Genes: PAS_chr4_0021

89. 3',5'-cyclic-nucleotide phosphodiesterase (PDE3), EC 3.1.4.17
   H2O + 3',5'-Cyclic IMP → H+ + IMP  (cytosol)
   Genes: PAS_FragB_0008

90. 3',5'-cyclic-nucleotide phosphodiesterase (PDE5), EC 3.1.4.17
   H2O + 3',5'-Cyclic CMP → H+ + CMP  (cytosol)
   Genes: PAS_FragB_0008

91. ribonucleoside-diphosphate reductase, nuclear (RNDR1n), EC 1.17.4.1
   ADP + Reduced thioredoxin → H2O + dADP + Oxidized thioredoxin  (nucleus)
   Genes: PAS_chr4_0284 or (PAS_chr4_0197 and PAS_chr1-1_0282)

92. ribonucleoside-diphosphate reductase (GDP), nuclear (RNDR2n), EC 1.17.4.1
   Reduced thioredoxin + GDP → H2O + Oxidized thioredoxin + dGDP  (nucleus)
   Genes: PAS_chr4_0284 or (PAS_chr4_0197 and PAS_chr1-1_0282)

93. ribonucleoside-diphosphate reductase (CDP), nuclear (RNDR3n), EC 1.17.4.1
   Reduced thioredoxin + CDP → H2O + Oxidized thioredoxin + dCDP  (nucleus)
   Genes: PAS_chr4_0284 or (PAS_chr4_0197 and PAS_chr1-1_0282)

94. ribonucleoside-diphosphate reductase (UDP), nuclear (RNDR4n), EC 1.17.4.1
   UDP + Reduced thioredoxin → H2O + Oxidized thioredoxin + dUDP  (nucleus)
   Genes: PAS_chr4_0284 or (PAS_chr4_0197 and PAS_chr1-1_0282)

95. uridylate kinase (dUMP), nuclear (URIDK2rn), EC 2.7.4.13, 2.7.4.4, 2.7.4.9
   ATP + dUMP ⇌ ADP + dUDP  (nucleus)
   Genes: PAS_chr2-1_0543

96. thioredoxin reductase (NADPH) (TRDRm), EC 1.8.1.9
   H+ + NADPH + Oxidized thioredoxin → NADP + Reduced thioredoxin  (mitochondria)
   Genes: PAS_chr2-2_0480 or PAS_chr4_0284

97. UMP kinase, nuclear (UMPKn), EC 2.7.4.14, 2.7.4.22, 2.7.4.4
   ATP + UMP ⇌ ADP + UDP  (nucleus)
   Genes: PAS_chr2-1_0543

98. nucleoside-diphosphatase (UDP) (NDP7), EC 3.1.3.2, 3.6.1.5, 3.6.1.6
   H2O + UDP → H+ + Phosphate + UMP  (cytosol)
   Genes: PAS_chr1-1_0063

99. dihydoorotic acid (ubiquinone-6), irreversible (DHORD4i), EC 1.3.3.1
   Ubiquinone-6 [mitochondria] + (S)-Dihydroorotate [cytosol] → Ubiquinol-6 [mitochondria] + Orotate [cytosol]
   Genes: PAS_chr2-2_0021

100. dihydoorotic acid dehydrogenase (irreversible) (DHORDi), EC 1.3.99.11
   Oxygen + (S)-Dihydroorotate → H2O2 + Orotate  (cytosol)
   Genes: PAS_chr2-2_0021

101. ADPribose diphosphatase (ADPRDP), EC 3.6.1.13
   H2O + ADP-ribose → 2 H+ + AMP + alpha-D-Ribose 5-phosphate  (cytosol)
   Genes: PAS_chr2-1_0760

102. 3',5'-bisphosphate nucleotidase (paps) (BPNT2), EC 3.1.3.7
   H2O + 3'-Phosphoadenylyl sulfate → Phosphate + Adenosine 5'-phosphosulfate  (cytosol)
   Genes: PAS_chr2-1_0547

103. guanylate cyclase (GUACYC), EC 4.6.1.1
   GTP → Diphosphate + 3',5'-Cyclic GMP  (cytosol)
   Genes: PAS_chr4_0356

104. 3',5'-cyclic-nucleotide phosphodiesterase (PDE4), EC 3.1.4.17
   H2O + 3',5'-Cyclic GMP → H+ + GMP  (cytosol)
   Genes: PAS_FragB_0008

105. nucleoside-triphosphatase (GTP) (NTP3v), EC 3.6.1.5
   H2O + GTP → Phosphate + GDP + H+  (vacuole)
   Genes: PAS_chr1-4_0644 or PAS_chr4_0219

106. UDPglucose pyrophosphohydrolase (UDPGP), EC 3.6.1.8
   H2O + UDP-glucose → 2 H+ + UMP + alpha-D-Glucose 1-phosphate  (cytosol)

107. 3'-phosphoadenylyl-sulfate sulfohydrolase; (PAPSH), EC 3.6.1.9
   H2O + 3'-Phosphoadenylyl sulfate → 2 H+ + Adenosine 3',5'-bisphosphate + Sulfate  (cytosol)

108. dihydoorotic acid dehydrogenase (DHORDm), EC 1.3.3.1
   Oxygen + (S)-Dihydroorotate ⇌ H2O2 + Orotate  (mitochondria)
   Genes: PAS_chr2-2_0021

109. nucleoside-triphosphatase (GTP) (NTP3), EC 3.6.5.3
   H2O + GTP → H+ + Phosphate + GDP  (cytosol)
   Genes: PAS_chr1-4_0015

110. Endo-1,3-beta-glucan glucohydrase (13BGH), EC 3.2.1.58
   H2O + 1,3-beta-D-Glucan → D-Glucose  (cytosol)
   Genes: PAS_chr1-4_0082 or PAS_chr2-1_0454 or PAS_chr4_0692 or PAS_chr1-4_0426

111. adenylate kinase, mitochondrial (ADK1m), EC 2.7.4.3
   ATP + AMP ⇌ 2 ADP  (mitochondria)
   Genes: PAS_chr2-1_0111

112. adenylate cyclase (ADNCYC), EC 4.6.1.1
   ATP → Diphosphate + cAMP  (cytosol)
   Genes: PAS_chr1-4_0566 or PAS_chr4_0356

113. 3',5'-cyclic-nucleotide phosphodiesterase (PDE1), EC 3.1.4.17, 3.1.4.53
   H2O + cAMP → H+ + AMP  (cytosol)
   Genes: PAS_FragB_0008 or PAS_chr1-4_0566

114. Adenosine monophosphate deaminase (AMPDA), EC 3.5.4.6
   H2O + H+ + AMP → Ammonium + IMP  (cytosol)
   Genes: PAS_c121_0009

115. aspartate carbamoyltransferase (ASPCT), EC 2.1.3.2
   L-Aspartate + Carbamoyl phosphate → H+ + Phosphate + N-Carbamoyl-L-aspartate  (cytosol)
   Genes: PAS_chr2-2_0142

116. dihydroorotase (DHORTS), EC 3.5.2.3
   H2O + (S)-Dihydroorotate ⇌ H+ + N-Carbamoyl-L-aspartate  (cytosol)
   Genes: PAS_chr2-2_0142 or PAS_chr2-1_0593

117. ATP adenylyltransferase (ATPATF1), EC 2.7.7.53
   H+ + ATP + ADP → Phosphate + P1,P4-Bis(5'-adenosyl) tetraphosphate  (cytosol)
   Genes: PAS_chr1-1_0323

118. Ap4A hydrolase, reversible (AP4AHr), EC 3.6.1.41
   H2O + P1,P4-Bis(5'-adenosyl) tetraphosphate ⇌ 2 H+ + 2 ADP  (cytosol)
   Genes: PAS_chr2-1_0146

119. cytidylate kinase (CMP) (CYTK1), EC 2.7.4.14
   ATP + CMP ⇌ ADP + CDP  (cytosol)
   Genes: PAS_chr2-1_0543

120. nucleoside-diphosphatase (CDP) (NDP11), EC 3.6.4.9
   H2O + CDP → H+ + Phosphate + CMP  (cytosol)
   Genes: PAS_chr1-1_0063

121. nucleoside-diphosphate kinase (ATP:CDP) (NDPK3), EC 2.7.4.6
   ATP + CDP ⇌ ADP + CTP  (cytosol)
   Genes: PAS_chr2-2_0059

122. nucleoside-triphosphatase (CTP) (NTP5), EC 3.6.4.9
   H2O + CTP → H+ + Phosphate + CDP  (cytosol)
   Genes: PAS_chr1-1_0063

123. ribonucleoside-diphosphate reductase (CDP) (RNDR3), EC 1.17.4.1
   CDP + Reduced thioredoxin → H2O + dCDP + Oxidized thioredoxin  (cytosol)
   Genes: PAS_chr4_0284 or (PAS_chr1-1_0282 and PAS_chr4_0197)

124. cytidylate kinase (dCMP) (CYTK2), EC 2.7.4.14
   ATP + dCMP ⇌ ADP + dCDP  (cytosol)
   Genes: PAS_chr2-1_0543

125. nucleoside-diphosphate kinase (ATP:dCDP) (NDPK7), EC 2.7.4.6
   ATP + dCDP ⇌ ADP + dCTP  (cytosol)
   Genes: PAS_chr2-2_0059

126. dCTP deaminase (DCTPD), EC 3.5.4.13
   H2O + H+ + dCTP → Ammonium + dUTP  (cytosol)
   Genes: PAS_chr1-1_0163

127. thioredoxin reductase (NADPH) (TRDR), EC 1.8.1.9
   H+ + NADPH + Oxidized thioredoxin → NADP + Reduced thioredoxin  (cytosol)
   Genes: PAS_chr2-2_0480 or PAS_chr4_0284

128. ribonucleoside-triphosphate reductase (ATP) (RNTR1), EC 1.17.4.2
   ATP + Reduced thioredoxin → H2O + dATP + Oxidized thioredoxin  (cytosol)
   Genes: PAS_chr4_0284

129. ribonucleoside-triphosphate reductase (GTP) (RNTR2), EC 1.17.4.2
   GTP + Reduced thioredoxin → H2O + dGTP + Oxidized thioredoxin  (cytosol)
   Genes: PAS_chr4_0284

130. nucleoside-triphosphatase (dGTP) (NTP4), EC 3.6.1.15
   H2O + dGTP → H+ + Phosphate + dGDP  (cytosol)
   Genes: PAS_chr1-1_0063

131. nucleoside-diphosphatase (dGDP) (NDP4), EC 3.6.1.6
   H2O + dGDP → H+ + Phosphate + dGMP  (cytosol)

132. 5'-nucleotidase (dGMP) (NTD8), EC 3.1.3.5
   H2O + dGMP → Phosphate + Deoxyguanosine  (cytosol)

133. deoxyguanylate kinase (dGMP:ATP) (DGK1), EC 2.7.4.8
   ATP + dGMP ⇌ ADP + dGDP  (cytosol)
   Genes: PAS_chr2-2_0219

134. nucleoside-diphosphate kinase (ATP:dGDP) (NDPK5), EC 2.7.4.6
   ATP + dGDP ⇌ ADP + dGTP  (cytosol)
   Genes: PAS_chr2-2_0059 or PAS_chr2-1_0769

135. Nucleoside triphosphate pyrophosphorylase (dgtp) (NTPP1), EC 3.6.1.19
   H2O + dGTP → Diphosphate + H+ + dGMP  (cytosol)
   Genes: PAS_chr3_1255

136. ribonucleoside-triphosphate reductase (CTP) (RNTR3), EC 1.17.4.2
   CTP + Reduced thioredoxin → H2O + Oxidized thioredoxin + dCTP  (cytosol)
   Genes: PAS_chr4_0284

137. ribonucleoside-triphosphate reductase (UTP) (RNTR4), EC 1.17.4.2
   UTP + Reduced thioredoxin → H2O + Oxidized thioredoxin + dUTP  (cytosol)
   Genes: PAS_chr4_0284

138. ribonucleoside-diphosphate reductase (ADP) (RNDR1), EC 1.17.4.1
   ADP + Reduced thioredoxin → H2O + dADP + Oxidized thioredoxin  (cytosol)
   Genes: (PAS_chr1-1_0282 and PAS_chr4_0197) or PAS_chr2-1_0209 or PAS_chr1-1_0282

139. ribonucleoside-diphosphate reductase (GDP) (RNDR2), EC 1.17.4.1
   GDP + Reduced thioredoxin → H2O + dGDP + Oxidized thioredoxin  (cytosol)
   Genes: (PAS_chr1-1_0282 and PAS_chr4_0197) or PAS_chr2-1_0209 or PAS_chr1-1_0282

140. ribonucleoside-diphosphate reductase (UDP) (RNDR4), EC 1.17.4.1
   UDP + Reduced thioredoxin → H2O + Oxidized thioredoxin + dUDP  (cytosol)
   Genes: PAS_chr4_0284 or (PAS_chr1-1_0282 and PAS_chr4_0197)

141. GTP diphosphohydrolase (GTPH1), EC 3.6.1.19
   2 H2O + GTP → 2 H+ + 2 Phosphate + GMP  (cytosol)
   Genes: PAS_chr1-1_0063 or PAS_chr3_1255

142. nucleoside-diphosphatase (GDP) (NDP3), EC 3.6.1.5, 3.6.1.6, 3.6.1.42
   H2O + GDP → H+ + Phosphate + GMP  (cytosol)
   Genes: PAS_chr1-1_0063 or PAS_chr2-2_0017

143. nucleoside-diphosphate kinase (ATP:GDP) (NDPK1), EC 2.7.4.6
   ATP + GDP ⇌ ADP + GTP  (cytosol)
   Genes: PAS_chr2-2_0059 or PAS_chr2-1_0769

144. nucleoside-diphosphate kinase (ATP:UDP) (NDPK2), EC 2.7.4.6
   ATP + UDP ⇌ ADP + UTP  (cytosol)
   Genes: PAS_chr2-2_0059

145. nucleoside-triphosphatase (UTP) (NTP7), EC 3.6.1.5
   H2O + UTP → H+ + Phosphate + UDP  (cytosol)
   Genes: PAS_chr1-1_0063

146. CTP synthase (glutamine) (CTPS2), EC 6.3.4.2
   H2O + L-Glutamine + ATP + UTP → 2 H+ + Phosphate + L-Glutamate + ADP + CTP  (cytosol)
   Genes: PAS_chr4_0994

147. CTP synthase (NH3) (CTPS1), EC 6.3.4.2
   Ammonium + ATP + UTP → 2 H+ + Phosphate + ADP + CTP  (cytosol)
   Genes: PAS_chr4_0994

148. UTP diphosphohydrolase (UTPH1), EC 3.6.1.19
   2 H2O + UTP → 2 H+ + 2 Phosphate + UMP  (cytosol)
   Genes: PAS_chr1-1_0063 or PAS_chr3_1255

149. 5'-nucleotidase (CMP) (NTD4), EC 3.1.3.5
   H2O + CMP → Phosphate + Cytidine  (cytosol)
   Genes: PAS_chr1-3_0130

150. Cytidine hydrolase (CYTDH), EC 3.2.2.8
   H2O + Cytidine → Cytosine + D-Ribose  (cytosol)

151. cytidine kinase (ATP) (CYTDK1), EC 2.7.1.48
   ATP + Cytidine → H+ + ADP + CMP  (cytosol)
   Genes: PAS_chr2-1_0770

152. cytidine deaminase (CYTD), EC 3.5.4.5
   H2O + H+ + Cytidine → Ammonium + Uridine  (cytosol)
   Genes: PAS_chr3_0726

153. cytidine kinase (GTP) (CYTDK2), EC 2.7.1.48
   GTP + Cytidine → H+ + GDP + CMP  (cytosol)
   Genes: PAS_chr2-1_0770

154. orotidine-5'-phosphate decarboxylase (OMPDC), EC 4.1.1.23
   H+ + Orotidine 5'-phosphate → CO2 + UMP  (cytosol)
   Genes: PAS_chr3_0381

155. nucleoside-triphosphatase (ITP) (NTP10), EC 3.6.5.6
   H2O + ITP → H+ + Phosphate + IDP  (cytosol)
   Genes: PAS_chr1-1_0063

156. nucleoside-diphosphatase (IDP) (NDP10), EC 3.6.4.9
   H2O + IDP → H+ + Phosphate + IMP  (cytosol)
   Genes: PAS_chr1-1_0063

157. adentylate kinase (ITP) (ADK4)
   AMP + ITP ⇌ ADP + IDP  (cytosol)
   Genes: PAS_chr3_0257

158. nucleoside-diphosphate kinase (ATP:IDP) (NDPK9), EC 2.7.4.6
   ATP + IDP ⇌ ADP + ITP  (cytosol)
   Genes: PAS_chr2-2_0059

Genes: PAS_chr2-2_0059, PAS_chr1-1_0063, PAS_FragB_0008, PAS_chr2-1_0454, PAS_chr4_0692, PAS_chr3_0257, PAS_chr2-1_0111, PAS_c121_0009, PAS_chr1-1_0323, PAS_chr4_0994, PAS_chr1-1_0163, PAS_chr3_0726, PAS_chr2-2_0219, PAS_chr4_0021, PAS_chr1-3_0130, PAS_chr1-1_0132, PAS_chr4_0284, PAS_chr4_0197, PAS_chr1-1_0282, PAS_chr2-2_0480, PAS_chr2-1_0543, PAS_chr2-1_0681, PAS_chr1-4_0212, PAS_chr1-3_0271, PAS_chr2-1_0067, PAS_chr2-2_0021, PAS_chr2-1_0760, PAS_chr2-1_0547, PAS_chr2-1_0770, PAS_chr4_0356, PAS_chr2-2_0112, PAS_chr1-4_0644, PAS_chr4_0219, PAS_chr3_1255, PAS_chr2-2_0279, PAS_chr1-4_0329, PAS_chr1-4_0015, PAS_chr1-4_0566, PAS_chr1-4_0082, PAS_chr1-4_0426, PAS_chr2-2_0162, PAS_chr3_1138, PAS_chr2-2_0329, PAS_chr4_0613, PAS_chr2-1_0660, PAS_chr3_0085, PAS_chr2-1_0146, PAS_chr2-2_0142, PAS_chr2-1_0047, PAS_chr2-1_0593, PAS_chr3_0262, PAS_chr2-1_0478, PAS_chr2-1_0121, PAS_chr1-1_0430, PAS_chr1-3_0191, PAS_chr1-4_0524, PAS_chr3_0887, PAS_chr2-2_0017, PAS_chr2-1_0769, PAS_chr3_0381, PAS_chr3_1197, PAS_chr3_0770, PAS_chr1-4_0450, PAS_chr1-4_0551, PAS_chr2-1_0209, PAS_chr3_0996, PAS_chr1-1_0262